# Riboflavin metabolism - Xanthomonas sp. ISO98C4
KEGG pathway xan00740
Organism: Xanthomonas sp. ISO98C4 (Prokaryotes > Bacteria > other Gammaproteobacteria > Xanthomonas)
Genes are placed on KEGG's reference pathway by orthology. The organism may not use every step.
Only part of this genome's gene assignments is listed here.
Class: Metabolism > Metabolism of cofactors and vitamins

## Reactions
- Riboflavin => FMN. ATP + Riboflavin <=> ADP + FMN (R00549, EC 2.7.1.26). Catalysed by riboflavin kinase / FMN adenylyltransferase: AC801_06225.
- FMN => FAD. ATP + FMN <=> Diphosphate + FAD (R00161, EC 2.7.7.2). Catalysed by riboflavin kinase / FMN adenylyltransferase: AC801_06225.
- FMN => Riboflavin. FMN + H2O <=> Riboflavin + Orthophosphate (R00548, EC 3.1.3.2). Catalysed by 4-phytase / acid phosphatase: AC801_02705, AC801_20520; acid phosphatase (class A): AC801_22275.

## Modules complete in this genome
- Riboflavin biosynthesis, plants and bacteria, GTP => riboflavin/FMN/FAD (M00125)
